# Cardiolipin Biosynthesis CL(i-14:0/a-17:0/i-12:0/i-18:0) (SMP0061548, PW062500)

Organism: Homo sapiens
Category: Disease

## Description
Cardiolipin (CL) is an important component of the inner mitochondrial membrane where it constitutes about 20% of the total lipid composition. It is essential for the optimal function of numerous enzymes that are involved in mitochondrial energy metabolism. (Wikipedia) Cardiolipin biosynthesis occurs mainly in the mitochondria, but there also exists an alternative synthesis route for CDP-diacylglycerol that takes place in the endoplasmic reticulum. This second route may supplement this pathway. All membrane-localized enzymes are coloured dark green in the image. First, dihydroxyacetone phosphate (or glycerone phosphate) from glycolysis is used by the cytosolic enzyme glycerol-3-phosphate dehydrogenase [NAD(+)] to synthesize sn-glycerol 3-phosphate. Second, the mitochondrial outer membrane enzyme glycerol-3-phosphate acyltransferase esterifies an acyl-group to the sn-1 position of sn-glycerol 3-phosphate to form 1-acyl-sn-glycerol 3-phosphate (lysophosphatidic acid or LPA). Third, the enzyme 1-acyl-sn-glycerol-3-phosphate acyltransferase converts LPA into phosphatidic acid (PA or 1,2-diacyl-sn-glycerol 3-phosphate) by esterifying an acyl-group to the sn-2 position of the glycerol backbone. PA is then transferred to the inner mitochondrial membrane to continue cardiolipin synthesis. Fourth, magnesium-dependent phosphatidate cytidylyltransferase catalyzes the conversion of PA into CDP-diacylglycerol. Fifth, CDP-diacylglycerol--glycerol-3-phosphate 3-phosphatidyltransferase synthesizes phosphatidylglycerophosphate (PGP). Sixth, phosphatidylglycerophosphatase and protein-tyrosine phosphatase dephosphorylates PGP to form phosphatidylglycerol (PG). Last, cardiolipin synthase catalyzes the synthesis of cardiolipin by transferring a phosphatidyl group from a second CDP-diacylglycerol to PG. It requires a divalent metal cation cofactor. Newly synthesized cardiolipins undergo remodeling, a process carried out by the enzyme tafazzin. A mutated tafazzin gene disrupts this post-synthetic remodeling and causes Barth syndrome (BTHS), an X-linked human disease (PMID: 16973164). BTHS patients seem to lack acyl specificity and consequently, many potential cardiolipin species can exist (PMID: 16226238).

## Proteins
Phosphatidate cytidylyltransferase 2 (CDS2, O95674); Cardiolipin synthase (CRLS1, Q9UJA2); CDP-diacylglycerol--glycerol-3-phosphate 3-phosphatidyltransferase, mitochondrial (PGS1, Q32NB8); Glycerol-3-phosphate acyltransferase 1, mitochondrial (GPAM, Q9HCL2); Glycerol-3-phosphate dehydrogenase [NAD(+)], cytoplasmic (GPD1, P21695); Phosphatidylglycerophosphatase and protein-tyrosine phosphatase 1 (PTPMT1, Q8WUK0); 1-acyl-sn-glycerol-3-phosphate acyltransferase epsilon (AGPAT5, Q9NUQ2)

## Metabolites
Anteisoheptadecanoyl-CoA; CDP-DG(i-12:0/i-18:0); CDP-DG(i-14:0/a-17:0); CL(i-14:0/a-17:0/i-12:0/i-18:0); Coenzyme A; Cytidine monophosphate; Cytidine triphosphate; Dihydroxyacetone phosphate; Glycerol 3-phosphate; Hydrogen Ion; Isotetradecanoyl-CoA; LPA(i-14:0/0:0); NAD; NADH; PA(i-14:0/a-17:0); PG(i-14:0/a-17:0); PGP(i-14:0/a-17:0); Phosphate; Pyrophosphate; Water

## Reactions and transport
1. NADH + Dihydroxyacetone phosphate + Hydrogen Ion => NAD + Glycerol 3-phosphate; catalysed by Glycerol-3-phosphate dehydrogenase [NAD(+)], cytoplasmic (GPD1)
2. Isotetradecanoyl-CoA + Glycerol 3-phosphate => Coenzyme A + LPA(i-14:0/0:0); catalysed by Glycerol-3-phosphate acyltransferase 1, mitochondrial (GPAM)
3. LPA(i-14:0/0:0) + Anteisoheptadecanoyl-CoA => Coenzyme A + PA(i-14:0/a-17:0); catalysed by 1-acyl-sn-glycerol-3-phosphate acyltransferase epsilon (AGPAT5)
4. PA(i-14:0/a-17:0) + Cytidine triphosphate => CDP-DG(i-14:0/a-17:0) + Pyrophosphate; catalysed by Phosphatidate cytidylyltransferase 2 (CDS2); EC 2.7.7.41
5. CDP-DG(i-14:0/a-17:0) + Glycerol 3-phosphate => Cytidine monophosphate + PGP(i-14:0/a-17:0); catalysed by CDP-diacylglycerol--glycerol-3-phosphate 3-phosphatidyltransferase, mitochondrial (PGS1); EC 2.7.8.5
6. Water + PGP(i-14:0/a-17:0) => PG(i-14:0/a-17:0) + Phosphate; catalysed by Phosphatidylglycerophosphatase and protein-tyrosine phosphatase 1 (PTPMT1)
7. PG(i-14:0/a-17:0) + CDP-DG(i-12:0/i-18:0) => Cytidine monophosphate + CL(i-14:0/a-17:0/i-12:0/i-18:0); catalysed by Cardiolipin synthase (CRLS1)

## Linked pathways
Glycolysis via Dihydroxyacetone phosphate

## References
PMID 16678169, PMID 21173190, PMID 22409430, PMID 18238778, PMID 16460752, PMID 24549054, PMID 7772607, PMID 14702039, PMID 17974005